Nicotinate and nicotinamide metabolism in Yarrowia lipolytica
Subsystem of iYali_411 (rhto-GEM), a genome-scale metabolic model of Yarrowia lipolytica. It holds 30 reactions and 20 genes.

reaction | equation | compartment | EC | gene rule | PMID
y000076: 5'-nucleotidase (CMP) | CMP + H2O => cytidine + phosphate | cytoplasm | 3.1.3.- | YALI0F26785g | 11934891, 23670538
y000077: 5'-nucleotidase (IMP) | H2O + IMP => inosine + phosphate | cytoplasm | 3.1.3.99 | YALI0E11913g | 12735798
y000951: inosine phosphorylase | inosine + phosphate <=> alpha-D-ribose 1-phosphate + hypoxanthine | cytoplasm | 2.4.2.1 | YALI0F30129g | 23670538
y000949: guanosine phosphorylase | guanosine + phosphate <=> alpha-D-ribose 1-phosphate + guanine | cytoplasm | 2.4.2.1 | YALI0F30129g | 23670538
y200010: purine-nucleoside phosphorylase (nicotinate) | phosphate + nicotinate D-ribonucleoside <=> alpha-D-ribose 1-phosphate + H+ + nicotinate | cytoplasm | 2.4.2.1 | YALI0F30129g | -
y000774: NAPRtase | H+ + nicotinate + PRPP => diphosphate + nicotinic acid D-ribonucleotide | cytoplasm | 6.3.4.21 | YALI0B00220g | -
y000785: nicotinate-nucleotide adenylyltransferase | ATP + H+ + nicotinic acid D-ribonucleotide => deamido-NAD(+) + diphosphate | cytoplasm | 2.7.7.1, 2.7.7.18 | YALI0E25652g | 15078171
y000768: NAD synthase | ATP + deamido-NAD(+) + H2O + L-glutamine => AMP + diphosphate + H+ + L-glutamate + NAD | cytoplasm | 6.3.5.1 | YALI0A20108g | 12771147
y000078: 5'-nucleotidase (UMP) | H2O + UMP => phosphate + uridine | cytoplasm | 3.1.3.- | YALI0F26785g | 11934891, 23670538
y004045: uridine hydrolase | H2O + uridine => D-ribose + uracil | cytoplasm | 3.2.2.3 | YALI0F03597g | 23670538
y000764: NAD diphosphatase | H2O + NAD => AMP + 2 H+ + NMN | peroxisome | 3.6.1.22 | YALI0F08283g | -
y000765: NAD kinase | ATP + NAD => ADP + H+ + NADP(+) | cytoplasm | 2.7.1.23, 2.7.1.86 | YALI0E23991g or YALI0E27874g | 15978040
y001023: succinate-semialdehyde dehydrogenase (NADP) | H2O + NADP(+) + succinic semialdehyde => 2 H+ + NADPH + succinate | cytoplasm | 1.2.1.16 | YALI0F26191g | 11031268
y000766: NAD kinase | ATP + NAD => ADP + H+ + NADP(+) | mitochondrion | 2.7.1.23, 2.7.1.86 | YALI0E17963g or YALI0E23991g or YALI0E27874g | 15978040
y000767: NAD nucleosidase nuclear | H2O + NAD => ADP-ribose + H+ + nicotinamide | nucleus | 3.5.1.- | YALI0C23034g or YALI0F11583g | 17482543
y000769: NAD synthase | ATP + deamido-NAD(+) + H2O + L-glutamine <=> AMP + diphosphate + H+ + L-glutamate + NAD | nucleus | 6.3.5.1 | YALI0A20108g | 12771147
y000771: NADH kinase | ATP + NADH => ADP + H+ + NADPH | cytoplasm | 2.7.1.23, 2.7.1.86 | YALI0E23991g or YALI0E27874g | 15978040
y000772: NADH kinase mitochondrial | ATP + NADH => ADP + H+ + NADPH | mitochondrion | 2.7.1.23, 2.7.1.86 | YALI0E17963g or YALI0E23991g or YALI0E27874g | 15978040
y000775: NAPRtase | H+ + nicotinate + PRPP => diphosphate + nicotinic acid D-ribonucleotide | mitochondrion | 6.3.4.21 | YALI0B00220g | -
y000784: nicotinamide-nucleotide adenylyltransferase | ATP + H+ + NMN => diphosphate + NAD | nucleus | 2.7.7.1, 2.7.7.18 | YALI0E25652g | 15078171
y000786: nicotinate-nucleotide diphosphorylase (carboxylating) | 2 H+ + PRPP + quinolinate => CO2 + diphosphate + nicotinic acid D-ribonucleotide | cytoplasm | 2.4.2.19 | YALI0E07073g | -
y000787: nicotinate-nucleotide diphosphorylase (carboxylating) | 2 H+ + PRPP + quinolinate => CO2 + diphosphate + nicotinic acid D-ribonucleotide | mitochondrion | 2.4.2.19 | YALI0E07073g | -
y000950: guanosine phosphorylase | guanosine + phosphate <=> alpha-D-ribose 1-phosphate + guanine | mitochondrion | 2.4.2.1 | YALI0F30129g | 23670538
y000781: nicotinamidase | H2O + nicotinamide => ammonium + nicotinate | cytoplasm | 3.5.1.19 | YALI0A21153g | -
y000783: nicotinamide-nucleotide adenylyltransferase | ATP + H+ + NMN => diphosphate + NAD | cytoplasm | 2.7.7.1, 2.7.7.18 | YALI0E25652g | 15078171
y000943: purine-nucleoside phosphorylase | nicotinamide ribose + phosphate => alpha-D-ribose 1-phosphate + H+ + nicotinamide | cytoplasm | 2.4.2.1, 2.4.2.28, 3.2.2.3 | YALI0F03597g and YALI0B13420g and YALI0F30129g | 17482543
y000983: ribosylnicotinamide kinase | ATP + nicotinamide ribose => ADP + H+ + NMN | cytoplasm | 2.7.1.173, 2.7.1.22 | YALI0B14729g | 15137942
y200011: nucleotidase (NMN) | H2O + NMN => nicotinamide ribose + phosphate | cytoplasm | 3.1.3.5 | YALI0A08217g or YALI0C19866g | -
y200012: nucleotidase (nicotinate D-ribonucleotide) | H2O + nicotinate D-ribonucleotide => phosphate + nicotinate D-ribonucleoside | cytoplasm | 3.1.3.5 | YALI0A08217g or YALI0C19866g | -
y200013: nicotinate riboside kinase | ATP + nicotinate D-ribonucleoside => ADP + H+ + nicotinate D-ribonucleotide | cytoplasm | 2.7.1.22 | YALI0B14729g | -